Amino acids and related molecules in an organism or community that the file does not name
Subsystem of Mergem of iBsu1103v2 translated to bigg (mergem v1.1.0) (felipeg210303/GEMcompare), a genome-scale metabolic model of an organism or community that the file does not name. It holds 8 reactions and 10 genes.
The model file names no subsystems; reactions are grouped by the subsystem or pathway that their identifiers have in BiGG, VMH, KEGG or MetaCyc, so a group may be only a fragment of its pathway.

- 2-Oxoglutarate_C5H4O5 + L-histidinol-phosphate_C6H12N3O4P ⇌ L-Glutamate_C5H8NO4 + imidazole acetol-phosphate in the cytosol. 5-Amino-2-oxopentanoate2-oxoglutarate aminotransferase (EC 2.6.1.9), encoded by peg.2266.
- H2O_H2O + GSH_C10H16N3O6S ⇌ L-Glutamate_C5H8NO4 + Cys-Gly_C5H10N2O3S in the cytosol. glutathione hydralase (periplasmic) (EC 2.3.2.2), encoded by peg.1845 or peg.2395 or peg.3897.
- ATP_C10H13N5O13P3 + L-Arginine_C6H15N4O2 ⇌ ADP_C10H13N5O10P2 + H+_H + Phosphoarginine_C6H14N4O5P in the cytosol. ATPL-arginine N-phosphotransferase (EC 2.7.3.3), encoded by GROWMATCH.
- ATP_C10H13N5O13P3 + Glycine_C2H5NO2 + L-Methionine_C5H11NO2S ⇌ ADP_C10H13N5O10P2 + Phosphate_HO4P + H+_H + Gly-Met_C7H14N2O3S in the cytosol. L-amino acid ligase (Gly-Met), encoded by GROWMATCH.
- trdrd_C6H9NO2R2S2 + L-methionine R-oxide ⇌ H2O_H2O + L-Methionine_C5H11NO2S + trdox_C6H7NO2R2S2 in the cytosol. L-methionine R-oxide reductase (trdrd), encoded by peg.2174.
- H2O_H2O + L-Methionine_C5H11NO2S + trdox_C6H7NO2R2S2 ⇌ L-Methionine S-oxide + trdrd_C6H9NO2R2S2 in the cytosol. L-methionineoxidized-thioredoxin S-oxidoreductase (EC 1.8.4.13), encoded by peg.2175.
- H2O_H2O + S-Ribosylhomocysteine_C9H17NO6S ⇌ D-Ribose_C5H10O5 + Homocysteine_C4H9NO2S in the cytosol. S-(5-deoxy-D-ribos-5-yl)-L-homocysteine homocysteine-lyase (EC 4.4.1.21), encoded by GAPFILLING.
- H2O_H2O + N-Formyl-L-methionine_C6H10NO3S ⇌ Formate_CHO2 + L-Methionine_C5H11NO2S in the cytosol. N-Formyl-L-methionine amidohydrolase (EC 3.5.1.31), encoded by peg.1574 or peg.1458.

Genes: peg.2174, GROWMATCH, peg.2175, peg.2266, GAPFILLING, peg.1574, peg.1458, peg.1845, peg.2395, peg.3897